A KEGG organism pathway
Organism: Natrarchaeobaculum sulfurireducens AArc1 (Prokaryotes > Archaea > Methanobacteriota > Natrarchaeobaculum) (part 2 of 2)
Derived from the reference map by orthology, which does not show that the pathway is active here.

Further reactions:
(2R)-3-Sulfolactate <=> 3-Sulfopyruvate. (2R)-3-Sulfolactate + NAD+ <=> 3-Sulfopyruvate + NADH + H+ (R07136, EC 1.1.1.37). Catalysed by malate dehydrogenase: AArc1_0045.
2-Hydroxycyclohexane-1-carbonyl-CoA <=> 2-Oxocyclohexane-1-carbonyl-CoA. 2-Hydroxycyclohexane-1-carbonyl-CoA + NAD+ <=> 2-Oxocyclohexane-1-carbonyl-CoA + NADH + H+ (R05582, EC 1.1.1.-). Catalysed by 2-hydroxycyclohexanecarboxyl-CoA dehydrogenase: AArc1_0971.
3-Oxopropanoate <=> Acetyl-CoA. 3-Oxopropanoate + CoA + NAD+ <=> Acetyl-CoA + CO2 + NADH + H+ (R00705, EC 1.2.1.18, 1.2.1.27). Catalysed by malonate-semialdehyde dehydrogenase (acetylating) / methylmalonate-semialdehyde dehydrogenase: AArc1_0983.
3-Oxopropanoate <=> Acetyl-CoA. 3-Oxopropanoate + CoA + NADP+ <=> Acetyl-CoA + CO2 + NADPH + H+ (R00706, EC 1.2.1.18). Catalysed by malonate-semialdehyde dehydrogenase (acetylating) / methylmalonate-semialdehyde dehydrogenase: AArc1_0983.
Oxaloacetate <=> Phosphoenolpyruvate. ATP + Oxaloacetate <=> ADP + Phosphoenolpyruvate + CO2 (R00341, EC 4.1.1.49). Catalysed by phosphoenolpyruvate carboxykinase (ATP): AArc1_1850.
(S)-Malate <=> Pyruvate + CO2. (S)-Malate + NADP+ <=> Pyruvate + CO2 + NADPH + H+ (R00216, EC 1.1.1.40). Catalysed by malate dehydrogenase (oxaloacetate-decarboxylating)(NADP+): AArc1_1512, AArc1_5002.
3'-Phosphoadenylyl sulfate <=> Sulfite. Thioredoxin + 3'-Phosphoadenylyl sulfate <=> Thioredoxin disulfide + Sulfite + Adenosine 3',5'-bisphosphate (R02021, EC 1.8.4.8). Catalysed by phosphoadenosine phosphosulfate reductase: AArc1_1539.
Ectoine <=> N(alpha)-Acetyl-L-2,4-diaminobutyrate. Ectoine + H2O <=> N(alpha)-Acetyl-L-2,4-diaminobutyrate (R09800, EC 3.5.4.44). Catalysed by ectoine hydrolase: AArc1_0822.
(Z)-But-2-ene-1,2,3-tricarboxylate <=> (2S,3R)-3-Hydroxybutane-1,2,3-tricarboxylate. (2S,3R)-3-Hydroxybutane-1,2,3-tricarboxylate <=> (Z)-But-2-ene-1,2,3-tricarboxylate + H2O (R04425, EC 4.2.1.99). Catalysed by aconitate hydratase A / 2-methylisocitrate dehydratase: AArc1_0774, AArc1_1955.
Acetaldehyde <=> Acetate. Acetaldehyde + NAD+ + H2O <=> Acetate + NADH + H+ (R00710, EC 1.2.1.3). Catalysed by aldehyde dehydrogenase (NAD+): AArc1_2485.
Acetate <=> Acetyl-CoA. ATP + Acetate + CoA <=> ADP + Acetyl-CoA + Orthophosphate (R00229, EC 6.2.1.13). Catalysed by acetate---CoA ligase (ADP-forming): AArc1_1873.
Pyruvate <=> Phosphoenolpyruvate. ATP + Pyruvate <=> ADP + Phosphoenolpyruvate (R00200, EC 2.7.1.40). Catalysed by pyruvate kinase: AArc1_2787.
Phosphoenolpyruvate <=> Enolpyruvoyl-2-diphospho-5'-guanosine. Phosphoenolpyruvate + GTP <=> Enolpyruvoyl-2-diphospho-5'-guanosine + Diphosphate (R12646, EC 2.7.7.105). Catalysed by 2-phospho-L-lactate/phosphoenolpyruvate guanylyltransferase: AArc1_3127.
Enolpyruvoyl-2-diphospho-5'-guanosine + 7,8-Didemethyl-8-hydroxy-5-deazariboflavin <=> Dehydro coenzyme F420-0. Enolpyruvoyl-2-diphospho-5'-guanosine + 7,8-Didemethyl-8-hydroxy-5-deazariboflavin <=> GMP + Dehydro coenzyme F420-0 (R12648, EC 2.7.8.28). Catalysed by LPPG:FO 2-phospho-L-lactate transferase: AArc1_1444.
Pyruvate <=> Acetyl-CoA. Pyruvate + CoA + NAD+ <=> Acetyl-CoA + CO2 + NADH + H+ (R00209, EC 1.2.1.104). Catalysed by pyruvate dehydrogenase E1 component subunit alpha: AArc1_0967, AArc1_3384; pyruvate dehydrogenase E1 component subunit beta: AArc1_3383; dihydrolipoyl dehydrogenase: AArc1_3381; pyruvate dehydrogenase E2 component (dihydrolipoyllysine-residue acetyltransferase): AArc1_3382.
Succinate semialdehyde <=> Succinate. Succinate semialdehyde + NAD+ + H2O <=> Succinate + NADH + H+ (R00713, EC 1.2.1.16). Catalysed by succinate-semialdehyde dehydrogenase / glutarate-semialdehyde dehydrogenase: AArc1_1063.
Succinate semialdehyde <=> Succinate. Succinate semialdehyde + NADP+ + H2O <=> Succinate + NADPH + H+ (R00714, EC 1.2.1.16, 1.2.1.79). Catalysed by succinate-semialdehyde dehydrogenase / glutarate-semialdehyde dehydrogenase: AArc1_1063.
(S)-3-Hydroxybutanoyl-CoA <=> Acetoacetyl-CoA. (S)-3-Hydroxybutanoyl-CoA + NADP+ <=> Acetoacetyl-CoA + NADPH + H+ (R01976, EC 1.1.1.157). Catalysed by 3-hydroxybutyryl-CoA dehydrogenase: AArc1_0664, AArc1_5059.
L-Glutamate <=> L-Glutamine. 2 L-Glutamate + 2 Oxidized ferredoxin <=> L-Glutamine + 2-Oxoglutarate + 2 Reduced ferredoxin + 2 H+ (R00021, EC 1.4.7.1). Catalysed by glutamate synthase (ferredoxin): AArc1_2117.
L-Glutamate <=> 2-Oxoglutarate. L-Glutamate + NAD+ + H2O <=> 2-Oxoglutarate + Ammonia + NADH + H+ (R00243, EC 1.4.1.3). Catalysed by glutamate dehydrogenase (NAD(P)+): AArc1_0896, AArc1_2539, AArc1_2541.
2-Oxoglutarate <=> Succinyl-CoA. 2-Oxoglutarate + CoA + NAD+ <=> Succinyl-CoA + CO2 + NADH + H+ (R08549, EC 1.2.1.105). Catalysed by dihydrolipoyl dehydrogenase: AArc1_3381.
4-Aminobutanoate <=> Succinate semialdehyde. 4-Aminobutanoate + 2-Oxoglutarate <=> Succinate semialdehyde + L-Glutamate (R01648, EC 2.6.1.19). Catalysed by 4-aminobutyrate aminotransferase: AArc1_0817, AArc1_1961; 4-aminobutyrate aminotransferase / (S)-3-amino-2-methylpropionate transaminase / 5-aminovalerate transaminase: AArc1_0812.
L-Glutamate <=> L-Glutamyl-tRNA(Glu). tRNA(Glu) + L-Glutamate + ATP <=> L-Glutamyl-tRNA(Glu) + Diphosphate + AMP (R05578, EC 6.1.1.17). Catalysed by glutamyl-tRNA synthetase: AArc1_1195.
L-Glutamyl-tRNA(Glu) <=> (S)-4-Amino-5-oxopentanoate. L-Glutamyl-tRNA(Glu) + NADPH + H+ <=> (S)-4-Amino-5-oxopentanoate + tRNA(Glu) + NADP+ (R04109, EC 1.2.1.70). Catalysed by glutamyl-tRNA reductase: AArc1_0679.
(S)-4-Amino-5-oxopentanoate <=> 5-Aminolevulinate. 5-Aminolevulinate <=> (S)-4-Amino-5-oxopentanoate (R02272, EC 5.4.3.8). Catalysed by glutamate-1-semialdehyde 2,1-aminomutase: AArc1_0084.
5-Aminolevulinate <=> Porphobilinogen. 2 5-Aminolevulinate <=> Porphobilinogen + 2 H2O (R00036, EC 4.2.1.24). Catalysed by porphobilinogen synthase: AArc1_0087.
Porphobilinogen <=> Hydroxymethylbilane. 4 Porphobilinogen + H2O <=> Hydroxymethylbilane + 4 Ammonia (R00084, EC 2.5.1.61). Catalysed by hydroxymethylbilane synthase: AArc1_0082.
Hydroxymethylbilane <=> Uroporphyrinogen III. Hydroxymethylbilane <=> Uroporphyrinogen III + H2O (R03165, EC 4.2.1.75). Catalysed by uroporphyrinogen-III synthase: AArc1_0080.
Uroporphyrinogen III <=> Precorrin 2. 2 S-Adenosyl-L-methionine + Uroporphyrinogen III <=> 2 S-Adenosyl-L-homocysteine + Precorrin 2 (R03194, EC 2.1.1.107). Catalysed by uroporphyrin-III C-methyltransferase: AArc1_0081.
3-Phospho-D-glycerate <=> 3-Phosphonooxypyruvate. 3-Phospho-D-glycerate + NAD+ <=> 3-Phosphonooxypyruvate + NADH + H+ (R01513, EC 1.1.1.95). Catalysed by D-3-phosphoglycerate dehydrogenase / 2-oxoglutarate reductase: AArc1_0379.
D-Glyceraldehyde 3-phosphate <=> 3-Phospho-D-glycerate. D-Glyceraldehyde 3-phosphate + NADP+ + H2O <=> 3-Phospho-D-glycerate + NADPH + H+ (R01058, EC 1.2.1.90). Catalysed by glyceraldehyde-3-phosphate dehydrogenase [NAD(P)+]: AArc1_1866.
D-Glyceraldehyde 3-phosphate <=> 3-Phospho-D-glycerate. D-Glyceraldehyde 3-phosphate + NAD+ + H2O <=> 3-Phospho-D-glycerate + NADH + H+ (R10860, EC 1.2.1.90). Catalysed by glyceraldehyde-3-phosphate dehydrogenase [NAD(P)+]: AArc1_1866.
D-Fructose 6-phosphate <=> D-Fructose 1,6-bisphosphate. ADP + D-Fructose 6-phosphate <=> AMP + D-Fructose 1,6-bisphosphate (R05805, EC 2.7.1.146). Catalysed by ADP-dependent phosphofructokinase/glucokinase: AArc1_2551.
D-Ribose 5-phosphate <=> 5-Phospho-alpha-D-ribose 1-diphosphate. ATP + D-Ribose 5-phosphate <=> AMP + 5-Phospho-alpha-D-ribose 1-diphosphate (R01049, EC 2.7.6.1). Catalysed by ribose-phosphate pyrophosphokinase: AArc1_0371.
L-Serine <=> O-Acetyl-L-serine. L-Serine + Acetyl-CoA <=> O-Acetyl-L-serine + CoA (R00586, EC 2.3.1.30). Catalysed by serine O-acetyltransferase: AArc1_0029, AArc1_0489.
Hydrogen sulfide + O-Acetyl-L-serine <=> Acetate + L-Cysteine. O-Acetyl-L-serine + Hydrogen sulfide <=> L-Cysteine + Acetate (R00897, EC 2.5.1.47). Catalysed by cysteine synthase: AArc1_1948.
L-Serine <=> 5,10-Methylenetetrahydromethanopterin. L-Serine + 5,6,7,8-Tetrahydromethanopterin <=> 5,10-Methylenetetrahydromethanopterin + Glycine + H2O (R09099, EC 2.1.2.1). Catalysed by glycine hydroxymethyltransferase: AArc1_1968.
2-Phospho-D-glycerate <=> 3-Phospho-D-glycerate (R01518, EC 5.4.2.12). Catalysed by 2,3-bisphosphoglycerate-independent phosphoglycerate mutase: AArc1_3140.
alpha-D-Glucose 6-phosphate <=> beta-D-Fructose 6-phosphate (R02740, EC 5.3.1.9). Catalysed by glucose-6-phosphate isomerase: AArc1_2947.
Formate <=> CO2. Formate + NAD+ <=> H+ + CO2 + NADH (R00519, EC 1.17.1.9). Catalysed by formate dehydrogenase major subunit: AArc1_1465; formate dehydrogenase iron-sulfur subunit: AArc1_1464.
Formate <=> CO2. Formate + Coenzyme F420 <=> CO2 + Reduced coenzyme F420 (R10797, EC 1.17.98.3). Catalysed by formate dehydrogenase (coenzyme F420) alpha subunit: AArc1_0503.
L-Aspartate 4-semialdehyde <=> (2S,4S)-4-Hydroxy-2,3,4,5-tetrahydrodipicolinate. L-Aspartate 4-semialdehyde + Pyruvate <=> (2S,4S)-4-Hydroxy-2,3,4,5-tetrahydrodipicolinate + H2O (R10147, EC 4.3.3.7). Catalysed by 4-hydroxy-tetrahydrodipicolinate synthase: AArc1_0729, AArc1_2996.
5-Hydroxyectoine <=> (2S,3S)-2-Acetamido-3-hydroxy-4-aminobutyrate. 5-Hydroxyectoine + H2O <=> (2S,3S)-2-Acetamido-3-hydroxy-4-aminobutyrate (R13638, EC 3.5.4.44). Catalysed by ectoine hydrolase: AArc1_0822.
3-Oxopimeloyl-CoA <=> Glutaryl-CoA. 3-Oxopimeloyl-CoA + CoA <=> Glutaryl-CoA + Acetyl-CoA (R05586, EC 2.3.1.16). Catalysed by acetyl-CoA acyltransferase: AArc1_0972, AArc1_3254, AArc1_5058.
(S)-Allantoin <=> Allantoate. (S)-Allantoin + H2O <=> Allantoate (R02425, EC 3.5.2.5). Catalysed by allantoinase: AArc1_2388.
Ammonia <=> L-Glutamine. ATP + L-Glutamate + Ammonia <=> ADP + Orthophosphate + L-Glutamine (R00253, EC 6.3.1.2). Catalysed by glutamine synthetase: AArc1_0568, AArc1_2052.
Dimethyl sulfide <=> Dimethyl sulfoxide. Dimethyl sulfide + Menaquinone + H2O <=> Dimethyl sulfoxide + Menaquinol (R09501, EC 1.8.5.3). Catalysed by dimethyl sulfoxide reductase iron-sulfur subunit: AArc1_1456; dimethyl sulfoxide reductase membrane subunit: AArc1_1457; anaerobic dimethyl sulfoxide reductase subunit A: AArc1_1455.
Acrylic acid <=> Propenoyl-CoA. Acetyl-CoA + Acrylic acid <=> Acetate + Propenoyl-CoA (R05509, EC 2.8.3.12). Catalysed by glutaconate CoA-transferase, subunit A: AArc1_3043; glutaconate CoA-transferase, subunit B: AArc1_3042.
Acrylic acid <=> Acrylamide. Acrylic acid + Ammonia <=> Acrylamide + H2O (R05551, EC 3.5.1.4). Catalysed by amidase: AArc1_0617, AArc1_1832, AArc1_2872.
Hydrogen sulfide <=> Polysulfide. n Hydrogen sulfide + n Quinone <=> Polysulfide + n Hydroquinone (R10152, EC 1.8.5.4). Catalysed by sulfide:quinone oxidoreductase: AArc1_0990, AArc1_1000.
Hydrogen sulfide <=> Sulfur. Hydrogen sulfide + NAD+ <=> Sulfur + NADH + H+ (R10419, EC 1.8.1.18). Catalysed by CoA-dependent NAD(P)H sulfur oxidoreductase: AArc1_1034.
Hydrogen sulfide <=> Sulfur. Hydrogen sulfide + NADP+ <=> Sulfur + NADPH + H+ (R10438, EC 1.8.1.18). Catalysed by CoA-dependent NAD(P)H sulfur oxidoreductase: AArc1_1034.
Methanethiol <=> Hydrogen sulfide. Methanethiol + Oxygen + H2O <=> Hydrogen sulfide + Formaldehyde + Hydrogen peroxide (R01851, EC 1.8.3.4). Catalysed by methanethiol oxidase: AArc1_1134.
Thiosulfate <=> Sulfite. Thiosulfate + Cyanide ion <=> Sulfite + Thiocyanate (R01931, EC 2.8.1.1). Catalysed by thiosulfate/3-mercaptopyruvate sulfurtransferase: AArc1_0788, AArc1_0989, AArc1_1041.
Thiosulfate <=> Hydrogen sulfide. Thiosulfate + Menaquinol <=> Sulfite + Hydrogen sulfide + Menaquinone (R10149, EC 1.8.5.5). Catalysed by thiosulfate reductase / polysulfide reductase chain A: AArc1_1042.
UDP-glucose <=> UDP-glucuronate. UDP-glucose + H2O + 2 NAD+ <=> UDP-glucuronate + 2 NADH + 2 H+ (R00286, EC 1.1.1.22). Catalysed by UDPglucose 6-dehydrogenase: AArc1_0899.
O-Phospho-L-serine <=> L-Serine. O-Phospho-L-serine + H2O <=> L-Serine + Orthophosphate (R00582, EC 3.1.3.3). Catalysed by phosphoserine phosphatase: AArc1_0349.
Ethanol <=> Acetaldehyde. Ethanol + NAD+ <=> Acetaldehyde + NADH + H+ (R00754, EC 1.1.1.1). Catalysed by alcohol dehydrogenase, propanol-preferring: AArc1_0093, AArc1_0516, AArc1_3227.
D-Fructose 1-phosphate <=> Glycerone phosphate. D-Fructose 1-phosphate <=> Glycerone phosphate + D-Glyceraldehyde (R02568, EC 4.1.2.13). Catalysed by fructose-bisphosphate aldolase, class I: AArc1_2553; fructose-bisphosphate aldolase / 2-amino-3,7-dideoxy-D-threo-hept-6-ulosonate synthase: AArc1_2141.
beta-D-Glucose <=> beta-D-Glucose 6-phosphate. ATP + beta-D-Glucose <=> ADP + beta-D-Glucose 6-phosphate (R01600, EC 2.7.1.2). Catalysed by glucokinase: AArc1_1899.
beta-D-Glucose <=> beta-D-Glucose 6-phosphate. beta-D-Glucose + ADP <=> beta-D-Glucose 6-phosphate + AMP (R09086, EC 2.7.1.147). Catalysed by ADP-dependent phosphofructokinase/glucokinase: AArc1_2551.
alpha-D-Glucose <=> alpha-D-Glucose 6-phosphate. ATP + alpha-D-Glucose <=> ADP + alpha-D-Glucose 6-phosphate (R01786, EC 2.7.1.2). Catalysed by glucokinase: AArc1_1899.
alpha-D-Glucose <=> alpha-D-Glucose 6-phosphate. alpha-D-Glucose + ADP <=> alpha-D-Glucose 6-phosphate + AMP (R09085, EC 2.7.1.147). Catalysed by ADP-dependent phosphofructokinase/glucokinase: AArc1_2551.
D-Glucose 1-phosphate <=> alpha-D-Glucose 6-phosphate (R00959, EC 5.4.2.2). Catalysed by phosphomannomutase / phosphoglucomutase: AArc1_0373.
myo-Inositol <=> 2,4,6/3,5-Pentahydroxycyclohexanone. myo-Inositol + NAD+ <=> 2,4,6/3,5-Pentahydroxycyclohexanone + NADH + H+ (R01183, EC 1.1.1.18). Catalysed by myo-inositol 2-dehydrogenase / D-chiro-inositol 1-dehydrogenase: AArc1_2368.
Benzoyl phosphate <=> Benzoate. Benzoyl phosphate + H2O <=> Benzoate + Orthophosphate (R01421, EC 3.6.1.7). Catalysed by acylphosphatase: AArc1_1493.
L-Homoserine <=> O-Phospho-L-homoserine. ATP + L-Homoserine <=> ADP + O-Phospho-L-homoserine (R01771, EC 2.7.1.39). Catalysed by homoserine kinase: AArc1_0702.
O-Phospho-L-homoserine <=> L-Threonine. O-Phospho-L-homoserine + H2O <=> L-Threonine + Orthophosphate (R01466, EC 4.2.3.1). Catalysed by threonine synthase: AArc1_0411, AArc1_0545, AArc1_0976, AArc1_3504.
L-Threonine <=> Glycine. L-Threonine <=> Glycine + Acetaldehyde (R00751, EC 4.1.2.48). Catalysed by threonine aldolase: AArc1_3486.
L-Homoserine <=> L-Aspartate 4-semialdehyde. L-Homoserine + NAD+ <=> L-Aspartate 4-semialdehyde + NADH + H+ (R01773, EC 1.1.1.3). Catalysed by homoserine dehydrogenase: AArc1_1902.
L-Homoserine <=> L-Aspartate 4-semialdehyde. L-Homoserine + NADP+ <=> L-Aspartate 4-semialdehyde + NADPH + H+ (R01775, EC 1.1.1.3). Catalysed by homoserine dehydrogenase: AArc1_1902.
L-Homoserine <=> O-Succinyl-L-homoserine. Succinyl-CoA + L-Homoserine <=> CoA + O-Succinyl-L-homoserine (R01777, EC 2.3.1.46). Catalysed by homoserine O-acetyltransferase/O-succinyltransferase: AArc1_0345.
N-Succinyl-LL-2,6-diaminoheptanedioate <=> LL-2,6-Diaminoheptanedioate. N-Succinyl-LL-2,6-diaminoheptanedioate + H2O <=> Succinate + LL-2,6-Diaminoheptanedioate (R02734, EC 3.5.1.18). Catalysed by succinyl-diaminopimelate desuccinylase: AArc1_2991.
meso-2,6-Diaminoheptanedioate <=> L-Lysine. meso-2,6-Diaminoheptanedioate <=> L-Lysine + CO2 (R00451, EC 4.1.1.20). Catalysed by diaminopimelate decarboxylase: AArc1_2993.
7-Methyl-3-oxo-6-octenoyl-CoA <=> 5-Methylhex-4-enoyl-CoA + Acetyl-CoA. 7-Methyl-3-oxo-6-octenoyl-CoA + CoA <=> 5-Methylhex-4-enoyl-CoA + Acetyl-CoA (R08091, EC 2.3.1.16). Catalysed by acetyl-CoA acyltransferase: AArc1_0972, AArc1_3254, AArc1_5058.
5-Methyl-3-oxo-4-hexenoyl-CoA <=> 3-Methylcrotonyl-CoA. 5-Methyl-3-oxo-4-hexenoyl-CoA + CoA <=> 3-Methylcrotonyl-CoA + Acetyl-CoA (R08095, EC 2.3.1.16). Catalysed by acetyl-CoA acyltransferase: AArc1_0972, AArc1_3254, AArc1_5058.
4-Hydroxyphenylglyoxylate <=> 4-Hydroxybenzaldehyde. 4-Hydroxyphenylglyoxylate <=> 4-Hydroxybenzaldehyde + CO2 (R02672, EC 4.1.1.7). Catalysed by benzoylformate decarboxylase: AArc1_1621.
2,3,4,5-Tetrahydrodipicolinate <=> (2S,4S)-4-Hydroxy-2,3,4,5-tetrahydrodipicolinate. 2,3,4,5-Tetrahydrodipicolinate + NAD+ + H2O <=> (2S,4S)-4-Hydroxy-2,3,4,5-tetrahydrodipicolinate + NADH + H+ (R04198, EC 1.17.1.8). Catalysed by 4-hydroxy-tetrahydrodipicolinate reductase: AArc1_2995.
2,3,4,5-Tetrahydrodipicolinate <=> (2S,4S)-4-Hydroxy-2,3,4,5-tetrahydrodipicolinate. 2,3,4,5-Tetrahydrodipicolinate + NADP+ + H2O <=> (2S,4S)-4-Hydroxy-2,3,4,5-tetrahydrodipicolinate + NADPH + H+ (R04199, EC 1.17.1.8). Catalysed by 4-hydroxy-tetrahydrodipicolinate reductase: AArc1_2995.
2,3,4,5-Tetrahydrodipicolinate <=> N-Succinyl-2-L-amino-6-oxoheptanedioate. Succinyl-CoA + 2,3,4,5-Tetrahydrodipicolinate + H2O <=> CoA + N-Succinyl-2-L-amino-6-oxoheptanedioate (R04365, EC 2.3.1.117). Catalysed by 2,3,4,5-tetrahydropyridine-2,6-dicarboxylate N-succinyltransferase: AArc1_2994.
Chloroacetaldehyde <=> Chloroacetic acid. Chloroacetaldehyde + NAD+ + H2O <=> Chloroacetic acid + NADH + H+ (R05286, EC 1.2.1.3). Catalysed by aldehyde dehydrogenase (NAD+): AArc1_2485.
trans-3-Chloro-2-propene-1-ol <=> trans-3-Chloroallyl aldehyde. trans-3-Chloro-2-propene-1-ol + NAD+ <=> trans-3-Chloroallyl aldehyde + NADH + H+ (R05233, EC 1.1.1.1). Catalysed by alcohol dehydrogenase, propanol-preferring: AArc1_0093, AArc1_0516, AArc1_3227.
trans-3-Chloroallyl aldehyde <=> trans-3-Chloroacrylic acid. trans-3-Chloroallyl aldehyde + H2O <=> trans-3-Chloroacrylic acid + 2 H+ (R05237, EC 1.2.1.3). Catalysed by aldehyde dehydrogenase (NAD+): AArc1_2485.
cis-3-Chloro-2-propene-1-ol <=> cis-3-Chloroallyl aldehyde. cis-3-Chloro-2-propene-1-ol + NAD+ <=> cis-3-Chloroallyl aldehyde + NADH + H+ (R05234, EC 1.1.1.1). Catalysed by alcohol dehydrogenase, propanol-preferring: AArc1_0093, AArc1_0516, AArc1_3227.
cis-3-Chloroallyl aldehyde <=> cis-3-Chloroacrylic acid. cis-3-Chloroallyl aldehyde + H2O <=> cis-3-Chloroacrylic acid + 2 H+ (R05238, EC 1.2.1.3). Catalysed by aldehyde dehydrogenase (NAD+): AArc1_2485.
Benzoylacetyl-CoA <=> Benzoyl-CoA. Benzoylacetyl-CoA + CoA <=> Benzoyl-CoA + Acetyl-CoA (R05506, EC 2.3.1.16). Catalysed by acetyl-CoA acyltransferase: AArc1_0972, AArc1_3254, AArc1_5058.
Lactoyl-CoA <=> (S)-Lactate. Lactoyl-CoA + Acetate <=> (S)-Lactate + Acetyl-CoA (R05508, EC 2.8.3.1). Catalysed by propionate CoA-transferase: AArc1_0666.
1-Hydroxymethylnaphthalene <=> 1-Naphthaldehyde. 1-Hydroxymethylnaphthalene + NAD+ <=> 1-Naphthaldehyde + NADH + H+ (R06917, EC 1.1.1.1). Catalysed by alcohol dehydrogenase, propanol-preferring: AArc1_0093, AArc1_0516, AArc1_3227.
(2-Naphthyl)methanol <=> 2-Naphthaldehyde. (2-Naphthyl)methanol + NAD+ <=> 2-Naphthaldehyde + NADH + H+ (R06927, EC 1.1.1.1). Catalysed by alcohol dehydrogenase, propanol-preferring: AArc1_0093, AArc1_0516, AArc1_3227.
2-Phenylacetamide <=> Phenylacetic acid. 2-Phenylacetamide + H2O <=> Phenylacetic acid + Ammonia (R02540, EC 3.5.1.4). Catalysed by amidase: AArc1_0617, AArc1_1832, AArc1_2872.
alpha-Oxo-benzeneacetic acid <=> Benzaldehyde. alpha-Oxo-benzeneacetic acid <=> Benzaldehyde + CO2 (R01764, EC 4.1.1.7). Catalysed by benzoylformate decarboxylase: AArc1_1621.
Benzamide <=> Benzoate. Benzamide + H2O <=> Benzoate + Ammonia (R05590, EC 3.5.1.4). Catalysed by amidase: AArc1_0617, AArc1_1832, AArc1_2872.
2,4-Diamino-6-nitrotoluene <=> 2,4-Diamino-6-hydroxylaminotoluene (R08034, EC 1.12.99.6, 1.2.7.1). Catalysed by pyruvate ferredoxin oxidoreductase alpha subunit: AArc1_2071; pyruvate ferredoxin oxidoreductase beta subunit: AArc1_2070; hydrogenase small subunit: AArc1_5125; uptake hydrogenase large subunit: AArc1_5124.
Links (R)-(+)-Citronellal and Citronellate. (R)-(+)-Citronellal + NAD+ + H2O <=> Citronellate + NADH + H+ (R08087, EC 1.2.1.-). Catalysed by citronellol/citronellal dehydrogenase: AArc1_1550.
Links (S)-(-)-Citronellal and Citronellate. (S)-(-)-Citronellal + NAD+ + H2O <=> Citronellate + NADH + H+ (R08096, EC 1.2.1.-). Catalysed by citronellol/citronellal dehydrogenase: AArc1_1550.
1D-chiro-Inositol <=> 1-Keto-D-chiro-inositol. 1D-chiro-Inositol + NAD+ <=> 1-Keto-D-chiro-inositol + NADH + H+ (R09951, EC 1.1.1.369). Catalysed by myo-inositol 2-dehydrogenase / D-chiro-inositol 1-dehydrogenase: AArc1_2368.
Links beta-Citronellol and (R)-(+)-Citronellal. beta-Citronellol + NAD+ <=> (R)-(+)-Citronellal + NADH + H+ (R10125, EC 1.1.1.-). Catalysed by citronellol/citronellal dehydrogenase: AArc1_1550.
Links (-)-Citronellol and (S)-(-)-Citronellal. (-)-Citronellol + NAD+ <=> (S)-(-)-Citronellal + NADH + H+ (R10126, EC 1.1.1.-). Catalysed by citronellol/citronellal dehydrogenase: AArc1_1550.
3,24-Dioxocholest-4-en-26-oyl-CoA <=> 3-Oxochol-4-en-24-oyl-CoA. 3,24-Dioxocholest-4-en-26-oyl-CoA + CoA <=> 3-Oxochol-4-en-24-oyl-CoA + Propanoyl-CoA (R13467, EC 2.3.1.16). Catalysed by acetyl-CoA acyltransferase: AArc1_0972, AArc1_3254, AArc1_5058.
3,22-Dioxochol-4-en-24-oyl-CoA <=> 3-Oxopregnene-20-carboxyl-CoA. 3,22-Dioxochol-4-en-24-oyl-CoA + CoA <=> 3-Oxopregnene-20-carboxyl-CoA + Acetyl-CoA (R13471, EC 2.3.1.16). Catalysed by acetyl-CoA acyltransferase: AArc1_0972, AArc1_3254, AArc1_5058.
3-[(3aS,4S,5R,7aS)-5-Hydroxy-7a-methyl-1-oxooctahydro-1H-inden-4-yl]-3-oxopropanoyl-CoA <=> (3aS,4S,5R,7aS)-5-Hydroxy-7a-methyl-1-oxooctahydro-1H-indene-4-carboxyl-CoA + Acetyl-CoA. 3-[(3aS,4S,5R,7aS)-5-Hydroxy-7a-methyl-1-oxooctahydro-1H-inden-4-yl]-3-oxopropanoyl-CoA + CoA <=> (3aS,4S,5R,7aS)-5-Hydroxy-7a-methyl-1-oxooctahydro-1H-indene-4-carboxyl-CoA + Acetyl-CoA (R13479, EC 2.3.1.16). Catalysed by acetyl-CoA acyltransferase: AArc1_0972, AArc1_3254, AArc1_5058.
9-Carboxy-6-methyl-3,7-dioxononanoyl-CoA <=> 7-Carboxy-4-methyl-5-oxoheptanoyl-CoA. 9-Carboxy-6-methyl-3,7-dioxononanoyl-CoA + CoA <=> 7-Carboxy-4-methyl-5-oxoheptanoyl-CoA + Acetyl-CoA (R13483, EC 2.3.1.16). Catalysed by acetyl-CoA acyltransferase: AArc1_0972, AArc1_3254, AArc1_5058.

Other genes on the map:
AArc1_0973: Succinyl-CoA:mesaconate CoA-transferase [K01796; EC 5.1.99.4]
AArc1_0640: Threonine dehydrogenase [K22969; EC 1.1.1.47]
AArc1_3083: hypothetical protein [K26933; EC 4.2.99.25]

This pathway is Microbial metabolism in diverse environments - Natrarchaeobaculum sulfurireducens AArc1.
KEGG pathway nan01120

Modules complete in this genome:
F420 biosynthesis, archaea (M00378)
CAM (Crassulacean acid metabolism), dark (M00168)
Semi-phosphorylative Entner-Doudoroff pathway, gluconate => glycerate-3P (M00308)
Sulfur reduction, sulfur => sulfide (M00986)

Related pathways:
Glycolysis / Gluconeogenesis; Citrate cycle (TCA cycle); Pentose phosphate pathway; Fructose and mannose metabolism; Ascorbate and aldarate metabolism; Purine metabolism; Glycine, serine and threonine metabolism; Lysine biosynthesis; Lysine degradation; Tyrosine metabolism; Phenylalanine metabolism; Benzoate degradation; Inositol phosphate metabolism; Pyruvate metabolism; Chloroalkane and chloroalkene degradation; Aminobenzoate degradation; Glyoxylate and dicarboxylate metabolism; Nitrotoluene degradation; Styrene degradation; Methane metabolism; Carbon fixation by Calvin cycle; Other carbon fixation pathways; Vitamin B6 metabolism; Nicotinate and nicotinamide metabolism; Pinene, camphor and geraniol degradation; Nitrogen metabolism; Sulfur metabolism
